modelSCE_Hemoglobin (edkerk/pcSecYeastSpecies): Reactions with no subsystem (part 72 of 121)
Organism: Saccharomyces cerevisiae S288C
21256 reactions and 874 genes.

15851. r_YJR069C_subunit_degradation
   256 H2O + 256 ATP + YJR069C_subunit -> 256 H+ + 256 phosphate + 16 L-glutamate + 5 L-methionine + 18 L-alanine + 7 L-glutamine + 256 ADP + 11 L-aspartate + 14 L-glycine + 5 L-arginine + 14 L-asparagine + 9 L-serine + L-cysteine + 4 L-histidine + 12 L-isoleucine + 6 L-proline + 11 L-threonine + 2 L-tryptophan + 5 L-tyrosine + 16 L-leucine + 17 L-lysine + 15 L-phenylalanine + 10 L-valine  (cytoplasm)

15852. YJR073C_Post_translation_PSTA_sec_RAC_complex
   YJR073C_peptide -> YJR073C_translocate_1  (cytoplasm)

15853. YJR073C_Post_translation_PSTA_sec_Ssa1_Ydj1_Snl1_complex
   H2O + ATP + YJR073C_translocate_1 -> H+ + phosphate + ADP + YJR073C_translocate_2  (cytoplasm)

15854. YJR073C_Post_translation_PSTA_sec_SEC61SEC63C_complex
   YJR073C_translocate_2 -> YJR073C_translocate_3  (cytoplasm)

15855. YJR078W folding into c
   YJR078W_peptide -> YJR078W_folding  (cytoplasm)

15856. YJR078W Misfolding
   YJR078W_folding -> YJR078W_misfolding  (cytoplasm)

15857. YJR078W Misfolding
   YJR078W_misfolding -> YJR078W_subunit  (cytoplasm)

15858. r_YJR078W_subunit_degradation
   588 H2O + 588 ATP + YJR078W_subunit -> 588 H+ + 588 phosphate + 28 L-glutamate + 13 L-methionine + 27 L-alanine + 12 L-glutamine + 588 ADP + 23 L-aspartate + 31 L-glycine + 26 L-arginine + 23 L-asparagine + 34 L-serine + 10 L-cysteine + 14 L-histidine + 31 L-isoleucine + 20 L-proline + 27 L-threonine + 5 L-tryptophan + 15 L-tyrosine + 50 L-leucine + 28 L-lysine + 13 L-phenylalanine + 24 L-valine  (cytoplasm)

15859. YJR103W folding into c
   YJR103W_peptide -> YJR103W_folding  (cytoplasm)

15860. YJR103W Misfolding
   YJR103W_folding -> YJR103W_misfolding  (cytoplasm)

15861. YJR103W Misfolding
   YJR103W_misfolding -> YJR103W_subunit  (cytoplasm)

15862. r_YJR103W_subunit_degradation
   751 H2O + 751 ATP + YJR103W_subunit -> 751 H+ + 751 phosphate + 48 L-glutamate + 15 L-methionine + 24 L-alanine + 17 L-glutamine + 751 ADP + 33 L-aspartate + 50 L-glycine + 28 L-arginine + 25 L-asparagine + 38 L-serine + 8 L-cysteine + 19 L-histidine + 41 L-isoleucine + 25 L-proline + 31 L-threonine + 7 L-tryptophan + 17 L-tyrosine + 58 L-leucine + 32 L-lysine + 16 L-phenylalanine + 47 L-valine  (cytoplasm)

15863. YJR104C_Post_translation_PSTA_sec_RAC_complex
   YJR104C_peptide -> YJR104C_translocate_1  (cytoplasm)

15864. YJR104C_Post_translation_PSTA_sec_Ssa1_Ydj1_Snl1_complex
   H2O + ATP + YJR104C_translocate_1 -> H+ + phosphate + ADP + YJR104C_translocate_2  (cytoplasm)

15865. YJR104C_Post_translation_PSTA_sec_SEC61SEC63C_complex
   YJR104C_translocate_2 -> YJR104C_translocate_3  (cytoplasm)

15866. YJR109C folding into c
   YJR109C_peptide -> YJR109C_folding  (cytoplasm)

15867. YJR109C Misfolding
   YJR109C_folding -> YJR109C_misfolding  (cytoplasm)

15868. YJR109C Misfolding
   YJR109C_misfolding -> YJR109C_subunit  (cytoplasm)

15869. r_YJR109C_subunit_degradation
   1453 H2O + 1453 ATP + YJR109C_subunit -> 1453 H+ + 1453 phosphate + 82 L-glutamate + 20 L-methionine + 91 L-alanine + 33 L-glutamine + 1453 ADP + 65 L-aspartate + 66 L-glycine + 41 L-arginine + 57 L-asparagine + 83 L-serine + 11 L-cysteine + 16 L-histidine + 84 L-isoleucine + 47 L-proline + 62 L-threonine + 8 L-tryptophan + 44 L-tyrosine + 102 L-leucine + 75 L-lysine + 45 L-phenylalanine + 87 L-valine  (cytoplasm)

15870. YJR110W folding into c
   YJR110W_peptide -> YJR110W_folding  (cytoplasm)

15871. YJR110W Misfolding
   YJR110W_folding -> YJR110W_misfolding  (cytoplasm)

15872. YJR110W Misfolding
   YJR110W_misfolding -> YJR110W_subunit  (cytoplasm)

15873. r_YJR110W_subunit_degradation
   894 H2O + 894 ATP + YJR110W_subunit -> 894 H+ + 894 phosphate + 36 L-glutamate + 12 L-methionine + 15 L-alanine + 31 L-glutamine + 894 ADP + 49 L-aspartate + 33 L-glycine + 36 L-arginine + 52 L-asparagine + 58 L-serine + 10 L-cysteine + 22 L-histidine + 39 L-isoleucine + 24 L-proline + 35 L-threonine + 13 L-tryptophan + 23 L-tyrosine + 75 L-leucine + 49 L-lysine + 41 L-phenylalanine + 36 L-valine  (cytoplasm)

15874. YJR130C folding into c
   YJR130C_peptide -> YJR130C_folding  (cytoplasm)

15875. YJR130C Misfolding
   YJR130C_folding -> YJR130C_misfolding  (cytoplasm)

15876. YJR130C Misfolding
   YJR130C_misfolding -> YJR130C_subunit  (cytoplasm)

15877. r_YJR130C_subunit_degradation
   830 H2O + 830 ATP + YJR130C_subunit -> 830 H+ + 830 phosphate + 50 L-glutamate + 15 L-methionine + 30 L-alanine + 15 L-glutamine + 830 ADP + 35 L-aspartate + 38 L-glycine + 28 L-arginine + 37 L-asparagine + 51 L-serine + 14 L-cysteine + 11 L-histidine + 39 L-isoleucine + 23 L-proline + 39 L-threonine + 4 L-tryptophan + 24 L-tyrosine + 62 L-leucine + 47 L-lysine + 37 L-phenylalanine + 41 L-valine  (cytoplasm)

15878. YJR131W signal peptide recognition
   YJR131W_peptide -> YJR131W_translocate_1  (cytoplasm)

15879. YJR131W signal peptide recognition
   YJR131W_translocate_1 -> YJR131W_translocate_2  (cytoplasm)

15880. Biding of YJR131W-SRPC-SRC to the translocator SEC61C SRCPC and SRC dissociation
   2 H2O + 2 GTP + YJR131W_translocate_2 -> H+ + 2 phosphate + 2 GDP + YJR131W_translocate_3  (cytoplasm)

15881. Biding of YJR131W-SRPC-SRC to the translocator SEC61C alternative SRCPC and SRC dissociation
   2 H2O + 2 GTP + YJR131W_translocate_2 -> H+ + 2 phosphate + 2 GDP + YJR131W_translocate_3  (cytoplasm)

15882. YJR133W folding into c
   YJR133W_peptide -> YJR133W_folding  (cytoplasm)

15883. YJR133W Misfolding
   YJR133W_folding -> YJR133W_misfolding  (cytoplasm)

15884. YJR133W Misfolding
   YJR133W_misfolding -> YJR133W_subunit  (cytoplasm)

15885. r_YJR133W_subunit_degradation
   271 H2O + 271 ATP + YJR133W_subunit -> 271 H+ + 271 phosphate + 16 L-glutamate + 8 L-methionine + 15 L-alanine + 9 L-glutamine + 271 ADP + 14 L-aspartate + 13 L-glycine + 10 L-arginine + 10 L-asparagine + 10 L-serine + 2 L-cysteine + 7 L-histidine + 22 L-isoleucine + 7 L-proline + 10 L-threonine + 3 L-tryptophan + 6 L-tyrosine + 18 L-leucine + 15 L-lysine + 4 L-phenylalanine + 11 L-valine  (cytoplasm)

15886. YJR137C folding into c
   YJR137C_peptide -> YJR137C_folding  (cytoplasm)

15887. YJR137C Misfolding
   YJR137C_folding -> YJR137C_misfolding  (cytoplasm)

15888. YJR137C Misfolding
   YJR137C_misfolding -> YJR137C_subunit  (cytoplasm)

15889. r_YJR137C_subunit_degradation
   1874 H2O + 1874 ATP + YJR137C_subunit -> 1874 H+ + 1874 phosphate + 97 L-glutamate + 17 L-methionine + 88 L-alanine + 56 L-glutamine + 1874 ADP + 97 L-aspartate + 89 L-glycine + 52 L-arginine + 82 L-asparagine + 118 L-serine + 7 L-cysteine + 28 L-histidine + 81 L-isoleucine + 66 L-proline + 87 L-threonine + 15 L-tryptophan + 51 L-tyrosine + 162 L-leucine + 102 L-lysine + 63 L-phenylalanine + 85 L-valine  (cytoplasm)

15890. YJR143C_Post_translation_PSTA_sec_RAC_complex
   YJR143C_peptide -> YJR143C_translocate_1  (cytoplasm)

15891. YJR143C_Post_translation_PSTA_sec_Ssa1_Ydj1_Snl1_complex
   H2O + ATP + YJR143C_translocate_1 -> H+ + phosphate + ADP + YJR143C_translocate_2  (cytoplasm)

15892. YJR143C_Post_translation_PSTA_sec_SEC61SEC63C_complex
   YJR143C_translocate_2 -> YJR143C_translocate_3  (cytoplasm)

15893. YJR143C_ERNG_NG_OSTC_complex ER N-glycosylation
   Glucose(3)Mannose(9)GlucoseNAc(2)-PP-dolichol + YJR143C -> dolichyl phosphate + YJR143C_G3M9  (endoplasmic reticulum)

15894. YJR143C_ERNG_FLI_NG_Cwh41p_complex ER Glycan trimming I
   H2O + YJR143C_G3M9 -> D-glucose + YJR143C_G2M9  (endoplasmic reticulum)

15895. YJR143C_ERNG_FLII_NG_Rot2p_complex ER Glycan trimming II
   H2O + YJR143C_G2M9 -> D-glucose + YJR143C_G1M9  (endoplasmic reticulum)

15896. YJR143C_ERNG_FLIII_NG_Rot2p_complex ER Glycan trimming III
   H2O + YJR143C_G1M9 -> D-glucose + YJR143C_M9  (endoplasmic reticulum)

15897. YJR143C_ERNG_FLIV_NG_Mns1p_complex ER demanosylation I
   H2O + YJR143C_M9 -> D-mannose + YJR143C_M8  (endoplasmic reticulum)

15898. YJR143C_M8_COPII_TransM_ERGL1B_sec_Sec12p_Sar1p_Sec23p_Sec24p_Bet1p_Bos1p_complex Pre budding complex forming for soluble proteins
   H2O + GTP + YJR143C_M8 -> H+ + phosphate + GDP + YJR143C_M8_COP_coated  (endoplasmic reticulum)

15899. YJR143C M9 ERAD misfold sec Kar2p complex
   19 H2O + 19 ATP + YJR143C_M9 -> 19 H+ + 19 phosphate + 19 ADP + YJR143C_M9_misf  (endoplasmic reticulum)

15900. YJR143C M9 ERAD2B
   YJR143C_M9_misf -> YJR143C_M9_misf_G1  (endoplasmic reticulum)

15901. YJR143C_M9_ER demanosylation_s_ERAD3A_sec_Mns1p_complex
   H2O + YJR143C_M9_misf_G1 -> D-mannose + YJR143C_M9_misf_G2  (endoplasmic reticulum)

15902. YJR143C_M9_ERNG_FL_NG_Htm1p_Pdi1P complex ER demanosylation
   H2O + YJR143C_M9_misf_G2 -> D-mannose + YJR143C_M9_misf_G3  (endoplasmic reticulum)

15903. YJR143C M9 GPImisfoldII
   YJR143C_M9_misf_G3 -> YJR143C_M9_misf_G4  (endoplasmic reticulum)

15904. YJR143C M9 sec Cue1p Ubc6p Ubc7p Hrd1p Hrd3p Der1p complex
   YJR143C_M9_misf_G4 -> YJR143C_M9_misf_G5  (endoplasmic reticulum)

15905. YJR143C M9 ERADM2 sec Cue1p Ubc6p Ubc7p Doa10p complex
   YJR143C_M9_misf_G4 -> YJR143C_M9_misf_G5  (endoplasmic reticulum)

15906. YJR143C M9 cycle accumulation
   YJR143C_M9_misf -> YJR143C_M9_misf2  (endoplasmic reticulum)

15907. YJR143C M9 cycle accumulation sec acc kar2p complex
   190 H2O + 190 ATP + YJR143C_M9_misf2 -> 190 H+ + 190 phosphate + 190 ADP + YJR143C_M9_misfolding_acc  (endoplasmic reticulum)

15908. YJR148W folding into c
   YJR148W_peptide -> YJR148W_folding  (cytoplasm)

15909. YJR148W Misfolding
   YJR148W_folding -> YJR148W_misfolding  (cytoplasm)

15910. YJR148W Misfolding
   YJR148W_misfolding -> YJR148W_subunit  (cytoplasm)

15911. r_YJR148W_subunit_degradation
   488 H2O + 488 ATP + YJR148W_subunit -> 488 H+ + 488 phosphate + 27 L-glutamate + 9 L-methionine + 27 L-alanine + 13 L-glutamine + 488 ADP + 14 L-aspartate + 33 L-glycine + 14 L-arginine + 17 L-asparagine + 18 L-serine + 6 L-cysteine + 4 L-histidine + 22 L-isoleucine + 24 L-proline + 32 L-threonine + 8 L-tryptophan + 13 L-tyrosine + 35 L-leucine + 27 L-lysine + 14 L-phenylalanine + 20 L-valine  (cytoplasm)

15912. YJR149W folding into c
   YJR149W_peptide -> YJR149W_folding  (cytoplasm)

15913. YJR149W Misfolding
   YJR149W_folding -> YJR149W_misfolding  (cytoplasm)

15914. YJR149W Misfolding
   YJR149W_misfolding -> YJR149W_subunit  (cytoplasm)

15915. r_YJR149W_subunit_degradation
   525 H2O + 525 ATP + YJR149W_subunit -> 525 H+ + 525 phosphate + 21 L-glutamate + 15 L-methionine + 30 L-alanine + 20 L-glutamine + 525 ADP + 23 L-aspartate + 26 L-glycine + 16 L-arginine + 23 L-asparagine + 28 L-serine + 5 L-cysteine + 6 L-histidine + 31 L-isoleucine + 15 L-proline + 20 L-threonine + L-tryptophan + 11 L-tyrosine + 32 L-leucine + 31 L-lysine + 26 L-phenylalanine + 25 L-valine  (cytoplasm)

15916. YJR152W_Post_translation_PSTA_sec_RAC_complex
   YJR152W_peptide -> YJR152W_translocate_1  (cytoplasm)

15917. YJR152W_Post_translation_PSTA_sec_Ssa1_Ydj1_Snl1_complex
   H2O + ATP + YJR152W_translocate_1 -> H+ + phosphate + ADP + YJR152W_translocate_2  (cytoplasm)

15918. YJR152W_Post_translation_PSTA_sec_SEC61SEC63C_complex
   YJR152W_translocate_2 -> YJR152W_translocate_3  (cytoplasm)

15919. YJR153W signal peptide recognition
   YJR153W_peptide -> YJR153W_translocate_1  (cytoplasm)

15920. YJR153W signal peptide recognition
   YJR153W_translocate_1 -> YJR153W_translocate_2  (cytoplasm)

15921. Biding of YJR153W-SRPC-SRC to the translocator SEC61C SRCPC and SRC dissociation
   2 H2O + 2 GTP + YJR153W_translocate_2 -> H+ + 2 phosphate + 2 GDP + YJR153W_translocate_3  (cytoplasm)

15922. Biding of YJR153W-SRPC-SRC to the translocator SEC61C alternative SRCPC and SRC dissociation
   2 H2O + 2 GTP + YJR153W_translocate_2 -> H+ + 2 phosphate + 2 GDP + YJR153W_translocate_3  (cytoplasm)

15923. YJR153W_ERNG_NG_OSTC_complex ER N-glycosylation
   2 Glucose(3)Mannose(9)GlucoseNAc(2)-PP-dolichol + YJR153W -> 2 dolichyl phosphate + YJR153W_G3M9  (endoplasmic reticulum)

15924. YJR153W_ERNG_FLI_NG_Cwh41p_complex ER Glycan trimming I
   2 H2O + YJR153W_G3M9 -> 2 D-glucose + YJR153W_G2M9  (endoplasmic reticulum)

15925. YJR153W_ERNG_FLII_NG_Rot2p_complex ER Glycan trimming II
   2 H2O + YJR153W_G2M9 -> 2 D-glucose + YJR153W_G1M9  (endoplasmic reticulum)

15926. YJR153W_ERNG_FLIII_NG_Rot2p_complex ER Glycan trimming III
   2 H2O + YJR153W_G1M9 -> 2 D-glucose + YJR153W_M9  (endoplasmic reticulum)

15927. YJR153W_ERNG_FLIV_NG_Mns1p_complex ER demanosylation I
   2 H2O + YJR153W_M9 -> 2 D-mannose + YJR153W_M8  (endoplasmic reticulum)

15928. YJR153W_M8_s_COPII_normal_ERGL1A_sec_Sec12p_Sar1p_Sec23p_Sec24p_Erv29p_Bet1p_Bos1p_complex Pre budding complex forming for soluble proteins
   H2O + GTP + YJR153W_M8 -> H+ + phosphate + GDP + YJR153W_M8_COP_coated  (endoplasmic reticulum)

15929. YJR153W M9 ERAD misfold sec Kar2p complex
   9 H2O + 9 ATP + YJR153W_M9 -> 9 H+ + 9 phosphate + 9 ADP + YJR153W_M9_misf  (endoplasmic reticulum)

15930. YJR153W M9 ERAD2B
   YJR153W_M9_misf -> YJR153W_M9_misf_G1  (endoplasmic reticulum)

15931. YJR153W_M9_ER demanosylation_s_ERAD3A_sec_Mns1p_complex
   2 H2O + YJR153W_M9_misf_G1 -> 2 D-mannose + YJR153W_M9_misf_G2  (endoplasmic reticulum)

15932. YJR153W_M9_ERNG_FL_NG_Htm1p_Pdi1P complex ER demanosylation
   2 H2O + YJR153W_M9_misf_G2 -> 2 D-mannose + YJR153W_M9_misf_G3  (endoplasmic reticulum)

15933. YJR153W M9 GPImisfoldII
   YJR153W_M9_misf_G3 -> YJR153W_M9_misf_G4  (endoplasmic reticulum)

15934. YJR153W_M9_Survaliancecplx formation of misfoled protein_Yos9p_Hrd3p_Hrd1p_Usa1p_Der1p
   YJR153W_M9_misf_G4 -> YJR153W_M9_misf_G5  (endoplasmic reticulum)

15935. YJR153W M9 cycle accumulation
   YJR153W_M9_misf -> YJR153W_M9_misf2  (endoplasmic reticulum)

15936. YJR153W M9 cycle accumulation sec acc kar2p complex
   90 H2O + 90 ATP + YJR153W_M9_misf2 -> 90 H+ + 90 phosphate + 90 ADP + YJR153W_M9_misfolding_acc  (endoplasmic reticulum)

15937. YJR155W folding into c
   YJR155W_peptide -> YJR155W_folding  (cytoplasm)

15938. YJR155W Misfolding
   YJR155W_folding -> YJR155W_misfolding  (cytoplasm)

15939. YJR155W Misfolding
   YJR155W_misfolding -> YJR155W_subunit  (cytoplasm)

15940. r_YJR155W_subunit_degradation
   374 H2O + 374 ATP + YJR155W_subunit -> 374 H+ + 374 phosphate + 18 L-glutamate + 9 L-methionine + 20 L-alanine + 9 L-glutamine + 374 ADP + 17 L-aspartate + 20 L-glycine + 13 L-arginine + 7 L-asparagine + 22 L-serine + L-cysteine + 9 L-histidine + 19 L-isoleucine + 10 L-proline + 16 L-threonine + 6 L-tryptophan + 10 L-tyrosine + 20 L-leucine + 26 L-lysine + 14 L-phenylalanine + 23 L-valine  (cytoplasm)

15941. YJR158W_Post_translation_PSTA_sec_RAC_complex
   YJR158W_peptide -> YJR158W_translocate_1  (cytoplasm)

15942. YJR158W_Post_translation_PSTA_sec_Ssa1_Ydj1_Snl1_complex
   H2O + ATP + YJR158W_translocate_1 -> H+ + phosphate + ADP + YJR158W_translocate_2  (cytoplasm)

15943. YJR158W_Post_translation_PSTA_sec_SEC61SEC63C_complex
   YJR158W_translocate_2 -> YJR158W_translocate_3  (cytoplasm)

15944. YJR159W folding into c
   YJR159W_peptide -> YJR159W_folding  (cytoplasm)

15945. YJR159W Misfolding
   YJR159W_folding -> YJR159W_misfolding  (cytoplasm)

15946. YJR159W Misfolding
   YJR159W_misfolding -> YJR159W_subunit  (cytoplasm)

15947. r_YJR159W_subunit_degradation
   464 H2O + 464 ATP + YJR159W_subunit -> 464 H+ + 464 phosphate + 18 L-glutamate + 7 L-methionine + 32 L-alanine + 8 L-glutamine + 464 ADP + 22 L-aspartate + 39 L-glycine + 11 L-arginine + 13 L-asparagine + 18 L-serine + 6 L-cysteine + 8 L-histidine + 19 L-isoleucine + 17 L-proline + 19 L-threonine + 14 L-tyrosine + 20 L-leucine + 27 L-lysine + 17 L-phenylalanine + 43 L-valine  (cytoplasm)

15948. YJR160C_Post_translation_PSTA_sec_RAC_complex
   YJR160C_peptide -> YJR160C_translocate_1  (cytoplasm)

15949. YJR160C_Post_translation_PSTA_sec_Ssa1_Ydj1_Snl1_complex
   H2O + ATP + YJR160C_translocate_1 -> H+ + phosphate + ADP + YJR160C_translocate_2  (cytoplasm)

15950. YJR160C_Post_translation_PSTA_sec_SEC61SEC63C_complex
   YJR160C_translocate_2 -> YJR160C_translocate_3  (cytoplasm)

15951. YKL001C folding into c
   YKL001C_peptide -> YKL001C_folding  (cytoplasm)

15952. YKL001C Misfolding
   YKL001C_folding -> YKL001C_misfolding  (cytoplasm)

15953. YKL001C Misfolding
   YKL001C_misfolding -> YKL001C_subunit  (cytoplasm)

15954. r_YKL001C_subunit_degradation
   262 H2O + 262 ATP + YKL001C_subunit -> 262 H+ + 262 phosphate + 18 L-glutamate + 2 L-methionine + 16 L-alanine + 5 L-glutamine + 262 ADP + 12 L-aspartate + 10 L-glycine + 15 L-arginine + 7 L-asparagine + 13 L-serine + 4 L-cysteine + 4 L-histidine + 18 L-isoleucine + 7 L-proline + 11 L-threonine + 2 L-tryptophan + 7 L-tyrosine + 21 L-leucine + 17 L-lysine + 7 L-phenylalanine + 7 L-valine  (cytoplasm)

15955. YKL004W_Post_translation_PSTA_sec_RAC_complex
   YKL004W_peptide -> YKL004W_translocate_1  (cytoplasm)

15956. YKL004W_Post_translation_PSTA_sec_Ssa1_Ydj1_Snl1_complex
   H2O + ATP + YKL004W_translocate_1 -> H+ + phosphate + ADP + YKL004W_translocate_2  (cytoplasm)

15957. YKL004W_Post_translation_PSTA_sec_SEC61SEC63C_complex
   YKL004W_translocate_2 -> YKL004W_translocate_3  (cytoplasm)

15958. YKL004W_ERNG_NG_OSTC_complex ER N-glycosylation
   Glucose(3)Mannose(9)GlucoseNAc(2)-PP-dolichol + YKL004W -> dolichyl phosphate + YKL004W_G3M9  (endoplasmic reticulum)

15959. YKL004W_ERNG_FLI_NG_Cwh41p_complex ER Glycan trimming I
   H2O + YKL004W_G3M9 -> D-glucose + YKL004W_G2M9  (endoplasmic reticulum)

15960. YKL004W_ERNG_FLII_NG_Rot2p_complex ER Glycan trimming II
   H2O + YKL004W_G2M9 -> D-glucose + YKL004W_G1M9  (endoplasmic reticulum)

15961. YKL004W_ERNG_FLIII_NG_Rot2p_complex ER Glycan trimming III
   H2O + YKL004W_G1M9 -> D-glucose + YKL004W_M9  (endoplasmic reticulum)

15962. YKL004W_ERNG_FLIV_NG_Mns1p_complex ER demanosylation I
   H2O + YKL004W_M9 -> D-mannose + YKL004W_M8  (endoplasmic reticulum)

15963. YKL004W_M8_COPII_TransM_ERGL1B_sec_Sec12p_Sar1p_Sec23p_Sec24p_Bet1p_Bos1p_complex Pre budding complex forming for soluble proteins
   H2O + GTP + YKL004W_M8 -> H+ + phosphate + GDP + YKL004W_M8_COP_coated  (endoplasmic reticulum)

15964. YKL004W M9 ERAD misfold sec Kar2p complex
   10 H2O + 10 ATP + YKL004W_M9 -> 10 H+ + 10 phosphate + 10 ADP + YKL004W_M9_misf  (endoplasmic reticulum)

15965. YKL004W M9 ERAD2B
   YKL004W_M9_misf -> YKL004W_M9_misf_G1  (endoplasmic reticulum)

15966. YKL004W_M9_ER demanosylation_s_ERAD3A_sec_Mns1p_complex
   H2O + YKL004W_M9_misf_G1 -> D-mannose + YKL004W_M9_misf_G2  (endoplasmic reticulum)

15967. YKL004W_M9_ERNG_FL_NG_Htm1p_Pdi1P complex ER demanosylation
   H2O + YKL004W_M9_misf_G2 -> D-mannose + YKL004W_M9_misf_G3  (endoplasmic reticulum)

15968. YKL004W M9 GPImisfoldII
   YKL004W_M9_misf_G3 -> YKL004W_M9_misf_G4  (endoplasmic reticulum)

15969. YKL004W_M9_Survaliancecplx formation of misfoled protein_Yos9p_Hrd3p_Hrd1p_Usa1p_Der1p
   YKL004W_M9_misf_G4 -> YKL004W_M9_misf_G5  (endoplasmic reticulum)

15970. YKL004W M9 cycle accumulation
   YKL004W_M9_misf -> YKL004W_M9_misf2  (endoplasmic reticulum)

15971. YKL004W M9 cycle accumulation sec acc kar2p complex
   100 H2O + 100 ATP + YKL004W_M9_misf2 -> 100 H+ + 100 phosphate + 100 ADP + YKL004W_M9_misfolding_acc  (endoplasmic reticulum)

15972. YKL008C_Post_translation_PSTA_sec_RAC_complex
   YKL008C_peptide -> YKL008C_translocate_1  (cytoplasm)

15973. YKL008C_Post_translation_PSTA_sec_Ssa1_Ydj1_Snl1_complex
   H2O + ATP + YKL008C_translocate_1 -> H+ + phosphate + ADP + YKL008C_translocate_2  (cytoplasm)

15974. YKL008C_Post_translation_PSTA_sec_SEC61SEC63C_complex
   YKL008C_translocate_2 -> YKL008C_translocate_3  (cytoplasm)

15975. YKL008C_ERNG_NG_OSTC_complex ER N-glycosylation
   Glucose(3)Mannose(9)GlucoseNAc(2)-PP-dolichol + YKL008C -> dolichyl phosphate + YKL008C_G3M9  (endoplasmic reticulum)

15976. YKL008C_ERNG_FLI_NG_Cwh41p_complex ER Glycan trimming I
   H2O + YKL008C_G3M9 -> D-glucose + YKL008C_G2M9  (endoplasmic reticulum)

15977. YKL008C_ERNG_FLII_NG_Rot2p_complex ER Glycan trimming II
   H2O + YKL008C_G2M9 -> D-glucose + YKL008C_G1M9  (endoplasmic reticulum)

15978. YKL008C_ERNG_FLIII_NG_Rot2p_complex ER Glycan trimming III
   H2O + YKL008C_G1M9 -> D-glucose + YKL008C_M9  (endoplasmic reticulum)

15979. YKL008C_ERNG_FLIV_NG_Mns1p_complex ER demanosylation I
   H2O + YKL008C_M9 -> D-mannose + YKL008C_M8  (endoplasmic reticulum)

15980. YKL008C_M8_COPII_TransM_ERGL1B_sec_Sec12p_Sar1p_Sec23p_Sec24p_Bet1p_Bos1p_complex Pre budding complex forming for soluble proteins
   H2O + GTP + YKL008C_M8 -> H+ + phosphate + GDP + YKL008C_M8_COP_coated  (endoplasmic reticulum)

15981. YKL008C M9 ERAD misfold sec Kar2p complex
   10 H2O + 10 ATP + YKL008C_M9 -> 10 H+ + 10 phosphate + 10 ADP + YKL008C_M9_misf  (endoplasmic reticulum)

15982. YKL008C M9 ERAD2B
   YKL008C_M9_misf -> YKL008C_M9_misf_G1  (endoplasmic reticulum)

15983. YKL008C_M9_ER demanosylation_s_ERAD3A_sec_Mns1p_complex
   H2O + YKL008C_M9_misf_G1 -> D-mannose + YKL008C_M9_misf_G2  (endoplasmic reticulum)

15984. YKL008C_M9_ERNG_FL_NG_Htm1p_Pdi1P complex ER demanosylation
   H2O + YKL008C_M9_misf_G2 -> D-mannose + YKL008C_M9_misf_G3  (endoplasmic reticulum)

15985. YKL008C M9 GPImisfoldII
   YKL008C_M9_misf_G3 -> YKL008C_M9_misf_G4  (endoplasmic reticulum)

15986. YKL008C M9 sec Cue1p Ubc6p Ubc7p Hrd1p Hrd3p Der1p complex
   YKL008C_M9_misf_G4 -> YKL008C_M9_misf_G5  (endoplasmic reticulum)

15987. YKL008C M9 ERADM2 sec Cue1p Ubc6p Ubc7p Doa10p complex
   YKL008C_M9_misf_G4 -> YKL008C_M9_misf_G5  (endoplasmic reticulum)

15988. YKL008C M9 cycle accumulation
   YKL008C_M9_misf -> YKL008C_M9_misf2  (endoplasmic reticulum)

15989. YKL008C M9 cycle accumulation sec acc kar2p complex
   100 H2O + 100 ATP + YKL008C_M9_misf2 -> 100 H+ + 100 phosphate + 100 ADP + YKL008C_M9_misfolding_acc  (endoplasmic reticulum)

15990. YKL019W folding into c
   YKL019W_peptide -> YKL019W_folding  (cytoplasm)

15991. YKL019W Misfolding
   YKL019W_folding -> YKL019W_misfolding  (cytoplasm)

15992. YKL019W Misfolding
   YKL019W_misfolding -> YKL019W_subunit  (cytoplasm)

15993. r_YKL019W_subunit_degradation
   410 H2O + 410 ATP + YKL019W_subunit -> 410 H+ + 410 phosphate + 21 L-glutamate + 9 L-methionine + 18 L-alanine + 10 L-glutamine + 410 ADP + 26 L-aspartate + 5 L-glycine + 14 L-arginine + 17 L-asparagine + 22 L-serine + 4 L-cysteine + 9 L-histidine + 22 L-isoleucine + 15 L-proline + 12 L-threonine + 11 L-tryptophan + 19 L-tyrosine + 39 L-leucine + 17 L-lysine + 13 L-phenylalanine + 14 L-valine  (cytoplasm)

15994. YKL024C folding into c
   YKL024C_peptide -> YKL024C_folding  (cytoplasm)

15995. YKL024C Misfolding
   YKL024C_folding -> YKL024C_misfolding  (cytoplasm)

15996. YKL024C Misfolding
   YKL024C_misfolding -> YKL024C_subunit  (cytoplasm)

15997. r_YKL024C_subunit_degradation
   265 H2O + 265 ATP + YKL024C_subunit -> 265 H+ + 265 phosphate + 15 L-glutamate + 5 L-methionine + 12 L-alanine + 9 L-glutamine + 265 ADP + 16 L-aspartate + 13 L-glycine + 13 L-arginine + 6 L-asparagine + 16 L-serine + 4 L-cysteine + 2 L-histidine + 15 L-isoleucine + 7 L-proline + 9 L-threonine + 4 L-tyrosine + 15 L-leucine + 17 L-lysine + 12 L-phenylalanine + 15 L-valine  (cytoplasm)

15998. YKL035W folding into c
   YKL035W_peptide -> YKL035W_folding  (cytoplasm)

15999. YKL035W Misfolding
   YKL035W_folding -> YKL035W_misfolding  (cytoplasm)

16000. YKL035W Misfolding
   YKL035W_misfolding -> YKL035W_subunit  (cytoplasm)

16001. r_YKL035W_subunit_degradation
   648 H2O + 648 ATP + YKL035W_subunit -> 648 H+ + 648 phosphate + 31 L-glutamate + 8 L-methionine + 23 L-alanine + 12 L-glutamine + 648 ADP + 31 L-aspartate + 30 L-glycine + 26 L-arginine + 33 L-asparagine + 39 L-serine + 4 L-cysteine + 16 L-histidine + 34 L-isoleucine + 21 L-proline + 29 L-threonine + 3 L-tryptophan + 11 L-tyrosine + 57 L-leucine + 35 L-lysine + 21 L-phenylalanine + 36 L-valine  (cytoplasm)

16002. YKL060C folding into c
   YKL060C_peptide -> YKL060C_folding  (cytoplasm)

16003. YKL060C Misfolding
   YKL060C_folding -> YKL060C_misfolding  (cytoplasm)

16004. YKL060C Misfolding
   YKL060C_misfolding -> YKL060C_subunit  (cytoplasm)

16005. r_YKL060C_subunit_degradation
   466 H2O + 466 ATP + YKL060C_subunit -> 466 H+ + 466 phosphate + 31 L-glutamate + 9 L-methionine + 33 L-alanine + 9 L-glutamine + 466 ADP + 18 L-aspartate + 30 L-glycine + 10 L-arginine + 18 L-asparagine + 20 L-serine + 5 L-cysteine + 12 L-histidine + 23 L-isoleucine + 16 L-proline + 20 L-threonine + 3 L-tryptophan + 15 L-tyrosine + 24 L-leucine + 27 L-lysine + 15 L-phenylalanine + 22 L-valine  (cytoplasm)

16006. YKL067W folding into c
   YKL067W_peptide -> YKL067W_folding  (cytoplasm)

16007. YKL067W Misfolding
   YKL067W_folding -> YKL067W_misfolding  (cytoplasm)

16008. YKL067W Misfolding
   YKL067W_misfolding -> YKL067W_subunit  (cytoplasm)

16009. r_YKL067W_subunit_degradation
   198 H2O + 198 ATP + YKL067W_subunit -> 198 H+ + 198 phosphate + 11 L-glutamate + 4 L-methionine + 9 L-alanine + 6 L-glutamine + 198 ADP + 9 L-aspartate + 14 L-glycine + 8 L-arginine + 4 L-asparagine + 11 L-serine + L-cysteine + 3 L-histidine + 9 L-isoleucine + 6 L-proline + 6 L-threonine + 4 L-tryptophan + 3 L-tyrosine + 12 L-leucine + 14 L-lysine + 7 L-phenylalanine + 13 L-valine  (cytoplasm)

16010. YKL069W folding into c
   YKL069W_peptide -> YKL069W_folding  (cytoplasm)

16011. YKL069W Misfolding
   YKL069W_folding -> YKL069W_misfolding  (cytoplasm)

16012. YKL069W Misfolding
   YKL069W_misfolding -> YKL069W_subunit  (cytoplasm)

16013. r_YKL069W_subunit_degradation
   234 H2O + 234 ATP + YKL069W_subunit -> 234 H+ + 234 phosphate + 12 L-glutamate + 3 L-methionine + 11 L-alanine + 7 L-glutamine + 234 ADP + 11 L-aspartate + 15 L-glycine + 11 L-asparagine + 15 L-serine + 6 L-cysteine + 6 L-histidine + 13 L-isoleucine + 4 L-proline + 8 L-threonine + 3 L-tryptophan + 6 L-tyrosine + 16 L-leucine + 13 L-lysine + 7 L-phenylalanine + 14 L-valine  (cytoplasm)

16014. YKL080W_Post_translation_PSTA_sec_RAC_complex
   YKL080W_peptide -> YKL080W_translocate_1  (cytoplasm)

16015. YKL080W_Post_translation_PSTA_sec_Ssa1_Ydj1_Snl1_complex
   H2O + ATP + YKL080W_translocate_1 -> H+ + phosphate + ADP + YKL080W_translocate_2  (cytoplasm)

16016. YKL080W_Post_translation_PSTA_sec_SEC61SEC63C_complex
   YKL080W_translocate_2 -> YKL080W_translocate_3  (cytoplasm)

16017. YKL088W folding into c
   YKL088W_peptide -> YKL088W_folding  (cytoplasm)

16018. YKL088W Misfolding
   YKL088W_folding -> YKL088W_misfolding  (cytoplasm)

16019. YKL088W Misfolding
   YKL088W_misfolding -> YKL088W_subunit  (cytoplasm)

16020. r_YKL088W_subunit_degradation
   742 H2O + 742 ATP + YKL088W_subunit -> 742 H+ + 742 phosphate + 62 L-glutamate + 13 L-methionine + 29 L-alanine + 41 L-glutamine + 742 ADP + 41 L-aspartate + 20 L-glycine + 24 L-arginine + 43 L-asparagine + 44 L-serine + 2 L-cysteine + 13 L-histidine + 39 L-isoleucine + 26 L-proline + 33 L-threonine + 5 L-tryptophan + 8 L-tyrosine + 35 L-leucine + 46 L-lysine + 18 L-phenylalanine + 30 L-valine  (cytoplasm)

16021. YKL094W_Post_translation_PSTA_sec_RAC_complex
   YKL094W_peptide -> YKL094W_translocate_1  (cytoplasm)

16022. YKL094W_Post_translation_PSTA_sec_Ssa1_Ydj1_Snl1_complex
   H2O + ATP + YKL094W_translocate_1 -> H+ + phosphate + ADP + YKL094W_translocate_2  (cytoplasm)

16023. YKL094W_Post_translation_PSTA_sec_SEC61SEC63C_complex
   YKL094W_translocate_2 -> YKL094W_translocate_3  (cytoplasm)

16024. YKL103C_Post_translation_PSTA_sec_RAC_complex
   YKL103C_peptide -> YKL103C_translocate_1  (cytoplasm)

16025. YKL103C_Post_translation_PSTA_sec_Ssa1_Ydj1_Snl1_complex
   H2O + ATP + YKL103C_translocate_1 -> H+ + phosphate + ADP + YKL103C_translocate_2  (cytoplasm)

16026. YKL103C_Post_translation_PSTA_sec_SEC61SEC63C_complex
   YKL103C_translocate_2 -> YKL103C_translocate_3  (cytoplasm)

16027. YKL103C_ERNG_NG_OSTC_complex ER N-glycosylation
   3 Glucose(3)Mannose(9)GlucoseNAc(2)-PP-dolichol + YKL103C -> 3 dolichyl phosphate + YKL103C_G3M9  (endoplasmic reticulum)

16028. YKL103C_ERNG_FLI_NG_Cwh41p_complex ER Glycan trimming I
   3 H2O + YKL103C_G3M9 -> 3 D-glucose + YKL103C_G2M9  (endoplasmic reticulum)

16029. YKL103C_ERNG_FLII_NG_Rot2p_complex ER Glycan trimming II
   3 H2O + YKL103C_G2M9 -> 3 D-glucose + YKL103C_G1M9  (endoplasmic reticulum)

16030. YKL103C_ERNG_FLIII_NG_Rot2p_complex ER Glycan trimming III
   3 H2O + YKL103C_G1M9 -> 3 D-glucose + YKL103C_M9  (endoplasmic reticulum)

16031. YKL103C_ERNG_FLIV_NG_Mns1p_complex ER demanosylation I
   3 H2O + YKL103C_M9 -> 3 D-mannose + YKL103C_M8  (endoplasmic reticulum)

16032. YKL103C_M8_s_COPII_normal_ERGL1A_sec_Sec12p_Sar1p_Sec23p_Sec24p_Erv29p_Bet1p_Bos1p_complex Pre budding complex forming for soluble proteins
   H2O + GTP + YKL103C_M8 -> H+ + phosphate + GDP + YKL103C_M8_COP_coated  (endoplasmic reticulum)

16033. YKL103C M9 ERAD misfold sec Kar2p complex
   13 H2O + 13 ATP + YKL103C_M9 -> 13 H+ + 13 phosphate + 13 ADP + YKL103C_M9_misf  (endoplasmic reticulum)

16034. YKL103C M9 ERAD2B
   YKL103C_M9_misf -> YKL103C_M9_misf_G1  (endoplasmic reticulum)

16035. YKL103C_M9_ER demanosylation_s_ERAD3A_sec_Mns1p_complex
   3 H2O + YKL103C_M9_misf_G1 -> 3 D-mannose + YKL103C_M9_misf_G2  (endoplasmic reticulum)

16036. YKL103C_M9_ERNG_FL_NG_Htm1p_Pdi1P complex ER demanosylation
   3 H2O + YKL103C_M9_misf_G2 -> 3 D-mannose + YKL103C_M9_misf_G3  (endoplasmic reticulum)

16037. YKL103C M9 GPImisfoldII
   YKL103C_M9_misf_G3 -> YKL103C_M9_misf_G4  (endoplasmic reticulum)

16038. YKL103C_M9_Survaliancecplx formation of misfoled protein_Yos9p_Hrd3p_Hrd1p_Usa1p_Der1p
   YKL103C_M9_misf_G4 -> YKL103C_M9_misf_G5  (endoplasmic reticulum)

16039. YKL103C M9 cycle accumulation
   YKL103C_M9_misf -> YKL103C_M9_misf2  (endoplasmic reticulum)

16040. YKL103C M9 cycle accumulation sec acc kar2p complex
   130 H2O + 130 ATP + YKL103C_M9_misf2 -> 130 H+ + 130 phosphate + 130 ADP + YKL103C_M9_misfolding_acc  (endoplasmic reticulum)

16041. YKL104C folding into c
   YKL104C_peptide -> YKL104C_folding  (cytoplasm)

16042. YKL104C Misfolding
   YKL104C_folding -> YKL104C_misfolding  (cytoplasm)

16043. YKL104C Misfolding
   YKL104C_misfolding -> YKL104C_subunit  (cytoplasm)

16044. r_YKL104C_subunit_degradation
   932 H2O + 932 ATP + YKL104C_subunit -> 932 H+ + 932 phosphate + 53 L-glutamate + 12 L-methionine + 45 L-alanine + 27 L-glutamine + 932 ADP + 40 L-aspartate + 48 L-glycine + 36 L-arginine + 30 L-asparagine + 51 L-serine + 16 L-cysteine + 21 L-histidine + 53 L-isoleucine + 27 L-proline + 34 L-threonine + 4 L-tryptophan + 21 L-tyrosine + 76 L-leucine + 45 L-lysine + 27 L-phenylalanine + 52 L-valine  (cytoplasm)

16045. YKL127W folding into c
   YKL127W_peptide -> YKL127W_folding  (cytoplasm)

16046. YKL127W Misfolding
   YKL127W_folding -> YKL127W_misfolding  (cytoplasm)

16047. YKL127W Misfolding
   YKL127W_misfolding -> YKL127W_subunit  (cytoplasm)

16048. r_YKL127W_subunit_degradation
   741 H2O + 741 ATP + YKL127W_subunit -> 741 H+ + 741 phosphate + 34 L-glutamate + 6 L-methionine + 41 L-alanine + 13 L-glutamine + 741 ADP + 34 L-aspartate + 54 L-glycine + 23 L-arginine + 27 L-asparagine + 34 L-serine + 7 L-cysteine + 10 L-histidine + 42 L-isoleucine + 30 L-proline + 31 L-threonine + 7 L-tryptophan + 24 L-tyrosine + 46 L-leucine + 44 L-lysine + 32 L-phenylalanine + 32 L-valine  (cytoplasm)

16049. YKL140W folding into c
   YKL140W_peptide -> YKL140W_folding  (cytoplasm)

16050. YKL140W Misfolding
   YKL140W_folding -> YKL140W_misfolding  (cytoplasm)

16051. YKL140W Misfolding
   YKL140W_misfolding -> YKL140W_subunit  (cytoplasm)

16052. r_YKL140W_subunit_degradation
   712 H2O + 712 ATP + YKL140W_subunit -> 712 H+ + 712 phosphate + 26 L-glutamate + 12 L-methionine + 28 L-alanine + 16 L-glutamine + 712 ADP + 37 L-aspartate + 15 L-glycine + 24 L-arginine + 37 L-asparagine + 49 L-serine + 6 L-cysteine + 19 L-histidine + 48 L-isoleucine + 25 L-proline + 29 L-threonine + 9 L-tryptophan + 15 L-tyrosine + 55 L-leucine + 33 L-lysine + 34 L-phenylalanine + 32 L-valine  (cytoplasm)

16053. YKL146W_Post_translation_PSTA_sec_RAC_complex
   YKL146W_peptide -> YKL146W_translocate_1  (cytoplasm)

16054. YKL146W_Post_translation_PSTA_sec_Ssa1_Ydj1_Snl1_complex
   H2O + ATP + YKL146W_translocate_1 -> H+ + phosphate + ADP + YKL146W_translocate_2  (cytoplasm)

16055. YKL146W_Post_translation_PSTA_sec_SEC61SEC63C_complex
   YKL146W_translocate_2 -> YKL146W_translocate_3  (cytoplasm)

16056. YKL152C folding into c
   YKL152C_peptide -> YKL152C_folding  (cytoplasm)

16057. YKL152C Misfolding
   YKL152C_folding -> YKL152C_misfolding  (cytoplasm)

16058. YKL152C Misfolding
   YKL152C_misfolding -> YKL152C_subunit  (cytoplasm)

16059. r_YKL152C_subunit_degradation
   321 H2O + 321 ATP + YKL152C_subunit -> 321 H+ + 321 phosphate + 17 L-glutamate + 3 L-methionine + 24 L-alanine + 8 L-glutamine + 321 ADP + 16 L-aspartate + 15 L-glycine + 12 L-arginine + 11 L-asparagine + 15 L-serine + 4 L-histidine + 11 L-isoleucine + 16 L-proline + 8 L-threonine + 5 L-tryptophan + 9 L-tyrosine + 28 L-leucine + 24 L-lysine + 6 L-phenylalanine + 16 L-valine  (cytoplasm)

16060. YKL165C signal peptide recognition
   YKL165C_peptide -> YKL165C_translocate_1  (cytoplasm)

16061. YKL165C signal peptide recognition
   YKL165C_translocate_1 -> YKL165C_translocate_2  (cytoplasm)

16062. Biding of YKL165C-SRPC-SRC to the translocator SEC61C SRCPC and SRC dissociation
   2 H2O + 2 GTP + YKL165C_translocate_2 -> H+ + 2 phosphate + 2 GDP + YKL165C_translocate_3  (cytoplasm)

16063. Biding of YKL165C-SRPC-SRC to the translocator SEC61C alternative SRCPC and SRC dissociation
   2 H2O + 2 GTP + YKL165C_translocate_2 -> H+ + 2 phosphate + 2 GDP + YKL165C_translocate_3  (cytoplasm)

16064. YKL174C_Post_translation_PSTA_sec_RAC_complex
   YKL174C_peptide -> YKL174C_translocate_1  (cytoplasm)

16065. YKL174C_Post_translation_PSTA_sec_Ssa1_Ydj1_Snl1_complex
   H2O + ATP + YKL174C_translocate_1 -> H+ + phosphate + ADP + YKL174C_translocate_2  (cytoplasm)

16066. YKL174C_Post_translation_PSTA_sec_SEC61SEC63C_complex
   YKL174C_translocate_2 -> YKL174C_translocate_3  (cytoplasm)

16067. YKL181W folding into c
   YKL181W_peptide -> YKL181W_folding  (cytoplasm)

16068. YKL181W Misfolding
   YKL181W_folding -> YKL181W_misfolding  (cytoplasm)

16069. YKL181W Misfolding
   YKL181W_misfolding -> YKL181W_subunit  (cytoplasm)

16070. r_YKL181W_subunit_degradation
   555 H2O + 555 ATP + YKL181W_subunit -> 555 H+ + 555 phosphate + 27 L-glutamate + 12 L-methionine + 30 L-alanine + 15 L-glutamine + 555 ADP + 35 L-aspartate + 32 L-glycine + 26 L-arginine + 18 L-asparagine + 33 L-serine + 8 L-cysteine + 12 L-histidine + 37 L-isoleucine + 15 L-proline + 17 L-threonine + L-tryptophan + 10 L-tyrosine + 35 L-leucine + 23 L-lysine + 10 L-phenylalanine + 32 L-valine  (cytoplasm)

16071. YKL182W folding into c
   YKL182W_peptide -> YKL182W_folding  (cytoplasm)

16072. YKL182W Misfolding
   YKL182W_folding -> YKL182W_misfolding  (cytoplasm)

16073. YKL182W Misfolding
   YKL182W_misfolding -> YKL182W_subunit  (cytoplasm)

16074. r_YKL182W_subunit_degradation
   2666 H2O + 2666 ATP + YKL182W_subunit -> 2666 H+ + 2666 phosphate + 136 L-glutamate + 43 L-methionine + 128 L-alanine + 72 L-glutamine + 2666 ADP + 114 L-aspartate + 134 L-glycine + 73 L-arginine + 98 L-asparagine + 147 L-serine + 15 L-cysteine + 39 L-histidine + 136 L-isoleucine + 109 L-proline + 131 L-threonine + 23 L-tryptophan + 62 L-tyrosine + 179 L-leucine + 139 L-lysine + 112 L-phenylalanine + 162 L-valine  (cytoplasm)

16075. YKL184W folding into c
   YKL184W_peptide -> YKL184W_folding  (cytoplasm)

16076. YKL184W Misfolding
   YKL184W_folding -> YKL184W_misfolding  (cytoplasm)

16077. YKL184W Misfolding
   YKL184W_misfolding -> YKL184W_subunit  (cytoplasm)

16078. r_YKL184W_subunit_degradation
   605 H2O + 605 ATP + YKL184W_subunit -> 605 H+ + 605 phosphate + 32 L-glutamate + 8 L-methionine + 35 L-alanine + 12 L-glutamine + 605 ADP + 30 L-aspartate + 25 L-glycine + 16 L-arginine + 26 L-asparagine + 33 L-serine + 11 L-cysteine + 12 L-histidine + 24 L-isoleucine + 18 L-proline + 27 L-threonine + 3 L-tryptophan + 20 L-tyrosine + 46 L-leucine + 31 L-lysine + 26 L-phenylalanine + 32 L-valine  (cytoplasm)

16079. YKL188C signal peptide recognition
   YKL188C_peptide -> YKL188C_translocate_1  (cytoplasm)

16080. YKL188C signal peptide recognition
   YKL188C_translocate_1 -> YKL188C_translocate_2  (cytoplasm)

16081. Biding of YKL188C-SRPC-SRC to the translocator SEC61C SRCPC and SRC dissociation
   2 H2O + 2 GTP + YKL188C_translocate_2 -> H+ + 2 phosphate + 2 GDP + YKL188C_translocate_3  (cytoplasm)

16082. Biding of YKL188C-SRPC-SRC to the translocator SEC61C alternative SRCPC and SRC dissociation
   2 H2O + 2 GTP + YKL188C_translocate_2 -> H+ + 2 phosphate + 2 GDP + YKL188C_translocate_3  (cytoplasm)

16083. YKL188C_ERNG_NG_OSTC_complex ER N-glycosylation
   12 Glucose(3)Mannose(9)GlucoseNAc(2)-PP-dolichol + YKL188C -> 12 dolichyl phosphate + YKL188C_G3M9  (endoplasmic reticulum)

16084. YKL188C_ERNG_FLI_NG_Cwh41p_complex ER Glycan trimming I
   12 H2O + YKL188C_G3M9 -> 12 D-glucose + YKL188C_G2M9  (endoplasmic reticulum)

16085. YKL188C_ERNG_FLII_NG_Rot2p_complex ER Glycan trimming II
   12 H2O + YKL188C_G2M9 -> 12 D-glucose + YKL188C_G1M9  (endoplasmic reticulum)

16086. YKL188C_ERNG_FLIII_NG_Rot2p_complex ER Glycan trimming III
   12 H2O + YKL188C_G1M9 -> 12 D-glucose + YKL188C_M9  (endoplasmic reticulum)

16087. YKL188C_ERNG_FLIV_NG_Mns1p_complex ER demanosylation I
   12 H2O + YKL188C_M9 -> 12 D-mannose + YKL188C_M8  (endoplasmic reticulum)

16088. YKL188C_M8_COPII_TransM_ERGL1B_sec_Sec12p_Sar1p_Sec23p_Sec24p_Bet1p_Bos1p_complex Pre budding complex forming for soluble proteins
   H2O + GTP + YKL188C_M8 -> H+ + phosphate + GDP + YKL188C_M8_COP_coated  (endoplasmic reticulum)

16089. YKL188C M9 ERAD misfold sec Kar2p complex
   21 H2O + 21 ATP + YKL188C_M9 -> 21 H+ + 21 phosphate + 21 ADP + YKL188C_M9_misf  (endoplasmic reticulum)

16090. YKL188C M9 ERAD2B
   YKL188C_M9_misf -> YKL188C_M9_misf_G1  (endoplasmic reticulum)

16091. YKL188C_M9_ER demanosylation_s_ERAD3A_sec_Mns1p_complex
   12 H2O + YKL188C_M9_misf_G1 -> 12 D-mannose + YKL188C_M9_misf_G2  (endoplasmic reticulum)